Carbapenem biosynthesis - Listeria monocytogenes SLCC2378 (serotype 4e)
KEGG pathway lmoo00332
Organism: Listeria monocytogenes SLCC2378 (serotype 4e) (Prokaryotes > Bacteria > Bacilli > Listeria)
Genes are placed on KEGG's reference pathway by orthology. The organism may not use every step.
Class: Metabolism > Biosynthesis of other secondary metabolites

Carbapenems are broad-spectrum beta-lactam antibiotics, which are often considered as the antibiotics of last resort. A naturally occurring carbapenem, thienamycin, was first discovered in Streptomyces cattleya. This diagram shows how a simple carbapenem, carbapenem-3-carboxylate, is synthesized from malonyl-CoA and pyrroline-5-carboxylate. For structurally complex carbapenems, such as thienamycin, olivanic acid, epi-thienamycin and carbapenems of the OA-6129 group, uncertainty remains about the mechanism and timing for the inversion of the C-5 carbapenam bridgehead, the desaturation of the C-2/C-3 bond and the attachment of the C-2 and C-6 side chains.

## Reactions
L-Glutamate => L-Glutamyl 5-phosphate. ATP + L-Glutamate <=> ADP + L-Glutamyl 5-phosphate (R00239, EC 2.7.2.11). Catalysed by glutamate 5-kinase: proB (LMOSLCC2378_1275).
L-Glutamyl 5-phosphate => L-Glutamate 5-semialdehyde. L-Glutamate 5-semialdehyde + Orthophosphate + NADP+ <=> L-Glutamyl 5-phosphate + NADPH + H+ (R03313, EC 1.2.1.41). Catalysed by glutamate-5-semialdehyde dehydrogenase: proA (LMOSLCC2378_1274).
